Path2Models BMID000000141899: Starch and sucrose metabolism
Organism: Clostridium sp. (strain SY8519)
17 reactions and 22 genes.
The model assigns no subsystems; reactions are grouped by the KEGG pathway of their KEGG reaction, so a group may be only a fragment of its pathway. Arrows are two-way because the pipeline did not curate directions.

- beta-D-fructofuranose 6-phosphate(2-) <-> alpha-D-glucose 6-phosphate(2-) in the intracellular. alpha-D-Glucose 6-phosphate ketol-isomerase (EC 5.3.1.9), encoded by CXIVA_07590.
- alpha-D-glucose 6-phosphate(2-) <-> alpha-D-glucose 1-phosphate(2-) in the intracellular. alpha-D-Glucose 1-phosphate 1,6-phosphomutase (EC 5.4.2.10, 5.4.2.2, 5.4.2.5, 5.4.2.6, 5.4.2.8), encoded by CXIVA_11800 or MetaCyc_GHDR_1218_MONOMER.
- H(+) + ATP + alpha-D-glucose 1-phosphate(2-) <-> diphosphate(3-) + ADP-D-glucose in the intracellular. ATP:alpha-D-glucose-1-phosphate adenylyltransferase (EC 2.7.7.27), encoded by CXIVA_11660 or CXIVA_11670 or MetaCyc_GHDR_1205_MONOMER.
- linear maltodextrin + ADP <-> ADP-D-glucose + linear maltodextrin in the intracellular. ADP-glucose:1,4-alpha-D-glucan 4-alpha-D-glucosyltransferase (EC 2.4.1.21), encoded by CXIVA_23560 or CXIVA_24180.
- linear maltodextrin <-> starch in the intracellular. 1,4-alpha-D-Glucan:1,4-alpha-D-glucan 6-alpha-D-(1,4-alpha-D-glucano)-transferase (EC 2.4.1.18), encoded by CXIVA_08480.
- linear maltodextrin + alpha-D-glucose 1-phosphate(2-) <-> starch + phosphate in the intracellular. 1,4-alpha-D-Glucan:orthophosphate alpha-D-glucosyltransferase (EC 2.4.1.1), encoded by CXIVA_05310 or CXIVA_07240.
- maltose <-> D-glucopyranose + linear maltodextrin in the intracellular. 1,4-alpha-D-Glucan:1,4-alpha-D-glucan 4-alpha-D-glycosyltransferase (EC 2.4.1.25), encoded by CXIVA_15350 or CXIVA_19300 or CXIVA_11870.
- H(+) + diphosphate(3-) + UDP-D-glucose(2-) <-> H(+) + UTP (3-) + alpha-D-glucose 1-phosphate(2-) in the intracellular. UTP:alpha-D-glucose-1-phosphate uridylyltransferase (EC 2.7.7.9), encoded by MetaCyc_GHDR_112_MONOMER.
- H(+) + alpha-D-glucose 6-phosphate(2-) + ADP <-> ATP + alpha-D-glucose in the intracellular. ATP:alpha-D-glucose 6-phosphotransferase (EC 2.7.1.1, 2.7.1.2), encoded by CXIVA_04160.
- sucrose + H2O <-> beta-D-fructofuranose + alpha-D-glucose in the intracellular. sucrose alpha-glucohydrolase (EC 3.2.1.20, 3.2.1.21, 3.2.1.22, 3.2.1.26, 3.2.1.48), encoded by CXIVA_11870 or CXIVA_15090 or MetaCyc_GHDR_1551_MONOMER.
- maltose + H2O <-> 2 alpha-D-glucose in the intracellular. maltose glucohydrolase (EC 3.2.1.20), encoded by CXIVA_11870 or CXIVA_15350 or CXIVA_19300.
- H2O + alpha-D-glucose 6-phosphate(2-) <-> phosphate + alpha-D-glucose in the intracellular. alpha-D-Glucose 6-phosphate phosphohydrolase (EC 3.1.3.9), encoded by CXIVA_04160.
- H(+) + ADP + beta-D-fructofuranose 6-phosphate(2-) <-> beta-D-fructofuranose + ATP in the intracellular. ATP:D-fructose 6-phosphotransferase (EC 2.7.1.1, 2.7.1.4), encoded by CXIVA_13610 or MetaCyc_GHDR_1400_MONOMER.
- H2O + Sucrose 6-phosphate <-> beta-D-fructofuranose + alpha-D-glucose 6-phosphate(2-) in the intracellular. Sucrose 6-phosphate fructohydrolase (EC 3.2.1.26, 3.2.1.-), encoded by CXIVA_15090.
- H(+) + sucrose + UDP <-> beta-D-fructofuranose + UDP-D-glucose(2-) in the intracellular. UDP-glucose:D-fructose 2-alpha-D-glucosyltransferase (EC 2.4.1.13), no gene assigned.
- H2O + UDP-D-glucose(2-) + 2 NAD(+) <-> 3 H(+) + 2 NADH(2-) + UDP-alpha-D-glucuronate(3-) in the intracellular. UDP-glucose:NAD+ 6-oxidoreductase (EC 1.1.1.22), encoded by CXIVA_25190.
- 2 H(+) + Sucrose 6-phosphate + Protein histidine <-> sucrose + Protein N(pi)-phospho-L-histidine in the intracellular. protein-Npi-phospho-L-histidine:sugar phosphotransferase (EC 2.7.1.69), encoded by CXIVA_15100.

Genes: CXIVA_07590, CXIVA_11800, MetaCyc_GHDR_1218_MONOMER, CXIVA_04160, CXIVA_25190, CXIVA_13610, MetaCyc_GHDR_1400_MONOMER, CXIVA_15090, CXIVA_11870, MetaCyc_GHDR_1551_MONOMER, CXIVA_15100, CXIVA_11660, CXIVA_11670, MetaCyc_GHDR_1205_MONOMER, CXIVA_08480, CXIVA_15350, CXIVA_19300, CXIVA_05310, CXIVA_07240, CXIVA_23560, CXIVA_24180, MetaCyc_GHDR_112_MONOMER